One subsystem of Pseudogracilibacillus_sp_MAG_01_testmultiplegenomes (TheMEMOLab/SalmonMicrobialGenomeAtlas_SMGA), a genome-scale metabolic model of an organism or community that the file does not name: 15 reactions and 17 genes.

1. aspartate kinase, irreversible
   L-aspartate + ATP -> 4-Phospho-L-aspartate + ADP  (cytosol)
   Genes: Pseudogracilibacillus_sp._MAG_01__testmultiplegenomes.RAST.CDS.1221 or Pseudogracilibacillus_sp._MAG_01__testmultiplegenomes.RAST.CDS.1648

2. aspartate-semialdehyde dehydrogenase, EC 1.2.1.11
   L-Aspartate 4-semialdehyde + NADP+ + phosphate <-> 4-Phospho-L-aspartate + H+ + NADPH  (cytosol)
   Genes: Pseudogracilibacillus_sp._MAG_01__testmultiplegenomes.RAST.CDS.1220

3. choline dehydrogenase, EC 1.1.1, 1.1.1.1
   Choline + NAD+ -> betaine aldehyde + H+ + NADH  (cytosol)
   Genes: Pseudogracilibacillus_sp._MAG_01__testmultiplegenomes.RAST.CDS.90

4. pro-D[c]:oxygen oxidoreductase (deaminating)
   O2 + D-proline -> 1-pyrroline-2-carboxylate + Hydrogen peroxide + H+  (cytosol)
   Genes: Pseudogracilibacillus_sp._MAG_01__testmultiplegenomes.RAST.CDS.1010

5. homoserine dehydrogenase (NADH)
   L-homoserine + NAD+ <-> L-Aspartate 4-semialdehyde + H+ + NADH  (cytosol)
   Genes: Pseudogracilibacillus_sp._MAG_01__testmultiplegenomes.RAST.CDS.1525

6. homoserine dehydrogenase (NADPH), EC 1.1.1.3
   L-homoserine + NADP+ <-> L-Aspartate 4-semialdehyde + H+ + NADPH  (cytosol)
   Genes: Pseudogracilibacillus_sp._MAG_01__testmultiplegenomes.RAST.CDS.1525

7. homoserine kinase, EC 2.7.1.39
   ATP + L-homoserine -> ADP + H+ + O-phosphonato-L-homoserine(2-)  (cytosol)
   Genes: Pseudogracilibacillus_sp._MAG_01__testmultiplegenomes.RAST.CDS.1523

8. Threonine Synthase, EC 4.2.3.1
   H2O + O-phosphonato-L-homoserine(2-) -> phosphate + L-threonine  (cytosol)
   Genes: Pseudogracilibacillus_sp._MAG_01__testmultiplegenomes.RAST.CDS.1524

9. L-Threonine Deaminase, EC 4.3.1.19
   L-threonine -> 2-Oxobutanoate + Ammonium  (cytosol)
   Genes: Pseudogracilibacillus_sp._MAG_01__testmultiplegenomes.RAST.CDS.913

10. 3-Phospho-D-glycerateNAD+ 2-oxidoreductase
   3-Phospho-D-glycerate + NAD+ <-> 3-phosphonatooxypyruvate(3-) + H+ + NADH  (cytosol)
   Genes: Pseudogracilibacillus_sp._MAG_01__testmultiplegenomes.RAST.CDS.796

11. Phosphoserine Phosphatase (L-Serine), EC 3.1.3.3
   H2O + O-Phospho-L-serine -> phosphate + L-serine  (cytosol)
   Genes: Pseudogracilibacillus_sp._MAG_01__testmultiplegenomes.RAST.CDS.1491

12. Glycine Hydroxymethyltransferase, Reversible, EC 2.1.2.1
   L-serine + 5,6,7,8-Tetrahydrofolate <-> Glycine + H2O + 5,10-Methylenetetrahydrofolate  (cytosol)
   Genes: Pseudogracilibacillus_sp._MAG_01__testmultiplegenomes.RAST.CDS.1300

13. glycine-cleavage complex, EC 1.4.4.2
   Glycine + H+ + Lipoylprotein -> S-Aminomethyldihydrolipoylprotein + CO2  (cytosol)
   Genes: Pseudogracilibacillus_sp._MAG_01__testmultiplegenomes.RAST.CDS.708 or Pseudogracilibacillus_sp._MAG_01__testmultiplegenomes.RAST.CDS.707

14. glycine cleavage complex, EC 2.1.2.10
   S-Aminomethyldihydrolipoylprotein + 5,6,7,8-Tetrahydrofolate -> Dihydrolipolprotein + 5,10-Methylenetetrahydrofolate + Ammonium  (cytosol)
   Genes: Pseudogracilibacillus_sp._MAG_01__testmultiplegenomes.RAST.CDS.1163 and Pseudogracilibacillus_sp._MAG_01__testmultiplegenomes.RAST.CDS.414

15. sarcosine oxidase, EC 1.5.3.1
   H2O + O2 + Sarcosine -> formaldehyde + Glycine + Hydrogen peroxide  (cytosol)
   Genes: Pseudogracilibacillus_sp._MAG_01__testmultiplegenomes.RAST.CDS.1007

Subsystem: Glycine, serine, alanine, and threonine metabolism